One subsystem of Path2Models BMID000000142748, a genome-scale metabolic model of Enterococcus hirae (strain ATCC 9790 / DSM 20160 / JCM 8729 / LMG 6399 / NBRC 3181 / NCIMB 6459 / NCDO 1258): 1 reaction and 1 gene.
The model assigns no subsystems; reactions are grouped by the KEGG pathway of their KEGG reaction, so a group may be only a fragment of its pathway. Arrows are two-way because the pipeline did not curate directions.

1. 2-Acetolactate carboxy-lyase, EC 4.1.1.5
   H(+) + 2-acetyllactate <=> CO(2) + (R)-acetoin  (intracellular)
   Genes: EHR_09335

Subsystem: C5-Branched dibasic acid metabolism